Path2Models BMID000000142034: Naphthalene degradation
Organism: Pseudomonas putida (strain W619)
2 reactions and 2 genes.
The model assigns no subsystems; reactions are grouped by the KEGG pathway of their KEGG reaction, so a group may be only a fragment of its pathway. Arrows are two-way because the pipeline did not curate directions.

1. 1-hydroxymethylnaphthalene:NAD+ oxidoreductase, EC 1.1.1.1
   H(+) + NADH(2-) + 1-naphthaldehyde ⇌ (1-naphthyl)methanol + NAD(+)  (intracellular)
   Genes: PputW619_2066 or PputW619_4059
   KEGG R06917

2. (2-naphthyl)methanol:NAD+ oxidoreductase, EC 1.1.1.1, 1.1.1.90
   H(+) + NADH(2-) + 2-naphthaldehyde ⇌ (2-naphthyl)methanol + NAD(+)  (intracellular)
   Genes: PputW619_2066 or PputW619_4059
   KEGG R06927